# Cardiolipin Biosynthesis CL(18:1(9Z)/18:2(9Z,12Z)/18:4(6Z,9Z,12Z,15Z)/18:0) (SMP0214849)

Organism: Homo sapiens
Category: Metabolite Pathway / Metabolic

## Summary
Cardiolipin (CL) is an important component of the inner mitochondrial membrane where it constitutes about 20% of the total lipid composition. It is essential for the optimal function of numerous enzymes that are involved in mitochondrial energy metabolism (Wikipedia). Cardiolipin biosynthesis occurs mainly in the mitochondria, but there also exists an alternative synthesis route for CDP-diacylglycerol that takes place in the endoplasmic reticulum. This second route may supplement this pathway. All membrane-localized enzymes are coloured dark green in the image. First, dihydroxyacetone phosphate (or glycerone phosphate) from glycolysis is used by the cytosolic enzyme glycerol-3-phosphate dehydrogenase [NAD(+)] to synthesize sn-glycerol 3-phosphate. Second, the mitochondrial outer membrane enzyme glycerol-3-phosphate acyltransferase esterifies an acyl-group to the sn-1 position of sn-glycerol 3-phosphate to form 1-acyl-sn-glycerol 3-phosphate (lysophosphatidic acid or LPA). Third, the enzyme 1-acyl-sn-glycerol-3-phosphate acyltransferase converts LPA into phosphatidic acid (PA or 1,2-diacyl-sn-glycerol 3-phosphate) by esterifying an acyl-group to the sn-2 position of the glycerol backbone. PA is then transferred to the inner mitochondrial membrane to continue cardiolipin synthesis. Fourth, magnesium-dependent phosphatidate cytidylyltransferase catalyzes the conversion of PA into CDP-diacylglycerol. Fifth, CDP-diacylglycerol--glycerol-3-phosphate 3-phosphatidyltransferase synthesizes phosphatidylglycerophosphate (PGP). Sixth, phosphatidylglycerophosphatase and protein-tyrosine phosphatase dephosphorylates PGP to form phosphatidylglycerol (PG). Last, cardiolipin synthase catalyzes the synthesis of cardiolipin by transferring a phosphatidyl group from a second CDP-diacylglycerol to PG. It requires a divalent metal cation cofactor.

## Reactions among these elements
1. Dihydroxyacetone phosphate + NADH => Glycerol 3-phosphate + NAD; catalysed by Glycerol-3-phosphate dehydrogenase [NAD(+)], cytoplasmic (GPD1)
2. Oleoyl-CoA + Glycerol 3-phosphate => Coenzyme A + LysoPA(18:1(9Z)/0:0); catalysed by Glycerol-3-phosphate acyltransferase (GPAM), glycerol-3-phosphate acyltransferase
3. LysoPA(18:1(9Z)/0:0) + Linoleoyl-CoA => PA(18:1(9Z)/18:2(9Z,12Z)) + Coenzyme A; catalysed by 1-Acyl-sn-glycerol-3-phosphate acyltransferase epsilon (AGPAT5)
4. Cytidine triphosphate + PA(18:1(9Z)/18:2(9Z,12Z)) => Pyrophosphate + CDP-DG(18:1(9Z)/18:2(9Z,12Z)); catalysed by Phosphatidate cytidylyltransferase 2 (CDS2)
5. CDP-DG(18:1(9Z)/18:2(9Z,12Z)) + Glycerol 3-phosphate => PGP(18:1(9Z)/18:2(9Z,12Z)) + Cytidine monophosphate; catalysed by CDP-diacylglycerol--glycerol-3-phosphate 3-phosphatidyltransferase, mitochondrial (PGS1)

## Proteins
Glycerol-3-phosphate dehydrogenase [NAD(+)], cytoplasmic (GPD1, P21695); 1-Acyl-sn-glycerol-3-phosphate acyltransferase epsilon (AGPAT5, Q9NUQ2); Phosphatidate cytidylyltransferase 2 (CDS2, O95674); CDP-diacylglycerol--glycerol-3-phosphate 3-phosphatidyltransferase, mitochondrial (PGS1, Q32NB8); Phosphatidylglycerophosphatase and protein-tyrosine phosphatase 1 (PTPMT1, Q8WUK0); Cardiolipin synthase (CRLS1, Q9UJA2); Glycerol-3-phosphate acyltransferase

## Genes in the diagram
GPAM

## Metabolites
CDP-DG(18:1(9Z)/18:2(9Z,12Z)); Coenzyme A; Cytidine monophosphate; Cytidine triphosphate; Dihydroxyacetone phosphate; Glycerol 3-phosphate; Hydrogen Ion; Linoleoyl-CoA; LysoPA(18:1(9Z)/0:0); NAD; NADH; Oleoyl-CoA; PA(18:1(9Z)/18:2(9Z,12Z)); PG(16:0/16:0); PGP(18:1(9Z)/18:2(9Z,12Z)); Phosphate; Pyrophosphate; Water

## References
PMID 16678169, PMID 21173190, PMID 22409430, PMID 18238778, PMID 24549054, PMID 7772607, PMID 14702039, PMID 17974005